Pathway: Nucleotide excision repair - Burkholderia mallei 23344
KEGG pathway bmal03420
Organism: Burkholderia mallei 23344 (Prokaryotes > Bacteria > Betaproteobacteria > Burkholderia)
Derived from the reference map by orthology, which does not show that the pathway is active here.
Class: Genetic Information Processing > Replication and repair

## Genes
- mfd (DM55_144): transcription-repair coupling factor [K03723; EC 5.6.2.4]
- uvrA (DM55_1100): excinuclease ABC subunit A [K03701]
- uvrA (DM55_3635): excinuclease ABC subunit A [K03701]
- uvrB (DM55_4138): excinuclease ABC subunit B [K03702]
- uvrC (DM55_1940): excinuclease ABC subunit C [K03703]
- DM55_2145: hypothetical protein [K03657; EC 5.6.2.4]
- polA (DM55_3417): DNA polymerase I [K02335; EC 2.7.7.7]
- ligA (DM55_210): DNA ligase, NAD-dependent [K01972; EC 6.5.1.2]
- DM55_4147: DEAD_2 family protein [K10844; EC 5.6.2.3]
